Cardiolipin Biosynthesis CL(15:0/18:0/19:0/i-19:0) (SMP0662314)

Organism: Rattus norvegicus
Category: Metabolite Pathway / Metabolic
Propagated by homology from SMP0221798

Description
Cardiolipin (CL) is an important component of the inner mitochondrial membrane where it constitutes about 20% of the total lipid composition. It is essential for the optimal function of numerous enzymes that are involved in mitochondrial energy metabolism (Wikipedia). Cardiolipin biosynthesis occurs mainly in the mitochondria, but there also exists an alternative synthesis route for CDP-diacylglycerol that takes place in the endoplasmic reticulum. This second route may supplement this pathway. All membrane-localized enzymes are coloured dark green in the image. First, dihydroxyacetone phosphate (or glycerone phosphate) from glycolysis is used by the cytosolic enzyme glycerol-3-phosphate dehydrogenase [NAD(+)] to synthesize sn-glycerol 3-phosphate. Second, the mitochondrial outer membrane enzyme glycerol-3-phosphate acyltransferase esterifies an acyl-group to the sn-1 position of sn-glycerol 3-phosphate to form 1-acyl-sn-glycerol 3-phosphate (lysophosphatidic acid or LPA). Third, the enzyme 1-acyl-sn-glycerol-3-phosphate acyltransferase converts LPA into phosphatidic acid (PA or 1,2-diacyl-sn-glycerol 3-phosphate) by esterifying an acyl-group to the sn-2 position of the glycerol backbone. PA is then transferred to the inner mitochondrial membrane to continue cardiolipin synthesis. Fourth, magnesium-dependent phosphatidate cytidylyltransferase catalyzes the conversion of PA into CDP-diacylglycerol. Fifth, CDP-diacylglycerol--glycerol-3-phosphate 3-phosphatidyltransferase synthesizes phosphatidylglycerophosphate (PGP). Sixth, phosphatidylglycerophosphatase and protein-tyrosine phosphatase dephosphorylates PGP to form phosphatidylglycerol (PG). Last, cardiolipin synthase catalyzes the synthesis of cardiolipin by transferring a phosphatidyl group from a second CDP-diacylglycerol to PG. It requires a divalent metal cation cofactor.

References
PMID 15057822, PMID 22673903, PMID 15489334, PMID 15632090